Drug metabolism - other enzymes in an organism or community that the file does not name
Subsystem of zalophi_protein (tomstoten/bionetwork_project), a genome-scale metabolic model of an organism or community that the file does not name. It holds 6 reactions and 4 genes.
The model file names no subsystems; reactions are grouped by the subsystem or pathway that their identifiers have in BiGG, VMH, KEGG or MetaCyc, so a group may be only a fragment of its pathway.
The model names genes by KEGG entries, such as mboh:CO229_01180. These are probably homologs, not this organism's own genes.

1. 5'-deoxy-5-fluorocytidine aminohydrolase (rxn11749_c), EC 3.5.4.5
   5'-Deoxy-5-fluorocytidine + H2O + H+ ⇌ Doxifluridine + NH3  (cytosol)
   Genes: mboh:CO229_01180

2. ATP:5-fluorodeoxyuridine 5'-phosphotransferase (rxn11761_c), EC 2.7.1.21
   Floxuridine + ATP ⇌ 5-Fluorodeoxyuridine monophosphate + ADP + H+  (cytosol)
   Genes: mane:DP065_00810

3. 6-Methylthiopurine 5'-Monophosphate Ribonucleotide:Diphosphate Phospho-D-Ribosyltransferase (rxn11766_c), EC 2.4.2.8
   6-Methylmercaptopurine + PRPP ⇌ 6-Methylthioinosine-5'-monophosphate + PPi + H+  (cytosol)
   Genes: marg:MARG145_0083

4. 6-Thioinosine 5'-Monophosphate:Diphosphate Phospho-D-Ribosyltransferase (rxn11765_c), EC 2.4.2.8
   Mercaptopurine + PRPP ⇌ 6-Thioinosine 5'-monophosphate + PPi + H+  (cytosol)
   Genes: marg:MARG145_0083

5. 6-thioinosine 5'-monophosphate:NAD+ oxidoreductase (rxn11768_c), EC 1.1.1.205
   6-Thioinosine 5'-monophosphate + H2O + NAD ⇌ 6-Thioxanthine 5'-monophosphate + NADH + H+  (cytosol)
   Genes: nbv:T478_1277

6. 6-Thioguanosine Monophosphate:Diphosphate Phospho-D-Ribosyltransferase (rxn11773_c), EC 2.4.2.8
   Thioguanine + PRPP ⇌ 6-Thioguanosine monophosphate + PPi + H+  (cytosol)
   Genes: marg:MARG145_0083

Genes: nbv:T478_1277, mboh:CO229_01180, mane:DP065_00810, marg:MARG145_0083